Microbial metabolism in diverse environments - Acinetobacter portensis (part 2 of 2)
KEGG pathway apot01120
Organism: Acinetobacter portensis (Prokaryotes > Bacteria > other Gammaproteobacteria > Acinetobacter)
Genes are placed on KEGG's reference pathway by orthology. The organism may not use every step.

## Further reactions
  Glycolate <=> Glyoxylate. Glycolate + NADP+ <=> Glyoxylate + NADPH + H+ (R00465, EC 1.1.1.79). Catalysed by glyoxylate/hydroxypyruvate/2-ketogluconate reductase: MZO21_05530.
  Glycolate <=> Glyoxylate. Glycolate + NAD+ <=> Glyoxylate + NADH + H+ (R00717, EC 1.1.1.29). Catalysed by glycerate dehydrogenase: MZO21_10940.
  Succinate <=> Succinyl-CoA. Succinyl-CoA + Acetate <=> Acetyl-CoA + Succinate (R10343, EC 2.8.3.18). Catalysed by succinyl-CoA:acetate CoA-transferase: MZO21_01005.
  (S)-Malate <=> Glyoxylate. (S)-Malate + CoA <=> Acetyl-CoA + H2O + Glyoxylate (R00472, EC 2.3.3.9). Catalysed by malate synthase: MZO21_07320.
  Phosphonoacetaldehyde <=> Acetaldehyde. Phosphonoacetaldehyde + H2O <=> Acetaldehyde + Orthophosphate (R00747, EC 3.11.1.1). Catalysed by phosphonoacetaldehyde hydrolase: MZO21_07675.
  Pyruvate <=> Acetyl-CoA. Pyruvate + CoA + NAD+ <=> Acetyl-CoA + CO2 + NADH + H+ (R00209, EC 1.2.1.104). Catalysed by pyruvate dehydrogenase E1 component: aceE (MZO21_00640); dihydrolipoyl dehydrogenase: MZO21_02235, lpdA (MZO21_09050); pyruvate dehydrogenase E2 component (dihydrolipoyllysine-residue acetyltransferase): MZO21_00645.
  Oxaloacetate <=> Phosphoenolpyruvate. GTP + Oxaloacetate <=> GDP + Phosphoenolpyruvate + CO2 (R00431, EC 4.1.1.32). Catalysed by phosphoenolpyruvate carboxykinase (GTP): MZO21_08785.
  Oxaloacetate <=> Phosphoenolpyruvate. ITP + Oxaloacetate <=> IDP + Phosphoenolpyruvate + CO2 (R00726, EC 4.1.1.32). Catalysed by phosphoenolpyruvate carboxykinase (GTP): MZO21_08785.
  L-Glutamate <=> L-Glutamine. 2 L-Glutamate + NADP+ <=> L-Glutamine + 2-Oxoglutarate + NADPH + H+ (R00114, EC 1.4.1.13). Catalysed by glutamate synthase (NADPH) large chain: gltB; glutamate synthase (NADPH) small chain: MZO21_01165.
  2-Oxoglutarate <=> Succinyl-CoA. 2-Oxoglutarate + CoA + NAD+ <=> Succinyl-CoA + CO2 + NADH + H+ (R08549, EC 1.2.1.105). Catalysed by 2-oxoglutarate dehydrogenase E1 component: MZO21_09060; dihydrolipoyl dehydrogenase: MZO21_02235, lpdA; 2-oxoglutarate dehydrogenase E2 component (dihydrolipoamide succinyltransferase): odhB (MZO21_09055).
  L-Glutamate <=> L-Glutamyl-tRNA(Glu). tRNA(Glu) + L-Glutamate + ATP <=> L-Glutamyl-tRNA(Glu) + Diphosphate + AMP (R05578, EC 6.1.1.17). Catalysed by glutamyl-tRNA synthetase: gltX (MZO21_01060).
  L-Glutamyl-tRNA(Glu) <=> (S)-4-Amino-5-oxopentanoate. L-Glutamyl-tRNA(Glu) + NADPH + H+ <=> (S)-4-Amino-5-oxopentanoate + tRNA(Glu) + NADP+ (R04109, EC 1.2.1.70). Catalysed by glutamyl-tRNA reductase: hemA (MZO21_09175).
  (S)-4-Amino-5-oxopentanoate <=> 5-Aminolevulinate. 5-Aminolevulinate <=> (S)-4-Amino-5-oxopentanoate (R02272, EC 5.4.3.8). Catalysed by glutamate-1-semialdehyde 2,1-aminomutase: hemL (MZO21_04940).
  5-Aminolevulinate <=> Porphobilinogen. 2 5-Aminolevulinate <=> Porphobilinogen + 2 H2O (R00036, EC 4.2.1.24). Catalysed by porphobilinogen synthase: hemB (MZO21_09495).
  Porphobilinogen <=> Hydroxymethylbilane. 4 Porphobilinogen + H2O <=> Hydroxymethylbilane + 4 Ammonia (R00084, EC 2.5.1.61). Catalysed by hydroxymethylbilane synthase: hemC (MZO21_11515).
  Hydroxymethylbilane <=> Uroporphyrinogen III. Hydroxymethylbilane <=> Uroporphyrinogen III + H2O (R03165, EC 4.2.1.75). Catalysed by uroporphyrinogen-III synthase: MZO21_11510.
  Uroporphyrinogen III <=> Precorrin 2. 2 S-Adenosyl-L-methionine + Uroporphyrinogen III <=> 2 S-Adenosyl-L-homocysteine + Precorrin 2 (R03194, EC 2.1.1.107). Catalysed by uroporphyrin-III C-methyltransferase / precorrin-2 dehydrogenase / sirohydrochlorin ferrochelatase: cysG (MZO21_09325).
  Precorrin 2 <=> Sirohydrochlorin. Precorrin 2 + NAD+ <=> Sirohydrochlorin + NADH + H+ (R03947, EC 1.3.1.76). Catalysed by uroporphyrin-III C-methyltransferase / precorrin-2 dehydrogenase / sirohydrochlorin ferrochelatase: cysG.
  Isocitrate <=> Glyoxylate. Isocitrate <=> Succinate + Glyoxylate (R00479, EC 4.1.3.1). Catalysed by isocitrate/methylisocitrate lyase: MZO21_04055.
  3-Phospho-D-glycerate <=> 3-Phosphonooxypyruvate. 3-Phospho-D-glycerate + NAD+ <=> 3-Phosphonooxypyruvate + NADH + H+ (R01513, EC 1.1.1.95). Catalysed by D-3-phosphoglycerate dehydrogenase / 2-oxoglutarate reductase: serA (MZO21_01380).
  D-Ribose 5-phosphate <=> 5-Phospho-alpha-D-ribose 1-diphosphate. ATP + D-Ribose 5-phosphate <=> AMP + 5-Phospho-alpha-D-ribose 1-diphosphate (R01049, EC 2.7.6.1). Catalysed by ribose-phosphate pyrophosphokinase: MZO21_09215.
  L-Serine <=> O-Acetyl-L-serine. L-Serine + Acetyl-CoA <=> O-Acetyl-L-serine + CoA (R00586, EC 2.3.1.30). Catalysed by serine O-acetyltransferase: MZO21_04645, cysE (MZO21_05585).
  Hydrogen sulfide + O-Acetyl-L-serine <=> Acetate + L-Cysteine. O-Acetyl-L-serine + Hydrogen sulfide <=> L-Cysteine + Acetate (R00897, EC 2.5.1.47). Catalysed by cysteine synthase: cysK (MZO21_06255).
  L-Serine <=> 5,10-Methylenetetrahydromethanopterin. L-Serine + 5,6,7,8-Tetrahydromethanopterin <=> 5,10-Methylenetetrahydromethanopterin + Glycine + H2O (R09099, EC 2.1.2.1). Catalysed by glycine hydroxymethyltransferase: MZO21_04680.
  2-Phospho-D-glycerate <=> 3-Phospho-D-glycerate (R01518, EC 5.4.2.12). Catalysed by 2,3-bisphosphoglycerate-independent phosphoglycerate mutase: gpmI (MZO21_11665).
  alpha-D-Glucose 6-phosphate <=> beta-D-Fructose 6-phosphate (R02740, EC 5.3.1.9). Catalysed by glucose-6-phosphate isomerase: pgi.
  S-(Hydroxymethyl)glutathione <=> S-Formylglutathione. S-(Hydroxymethyl)glutathione + NAD+ <=> S-Formylglutathione + NADH + H+ (R06983, EC 1.1.1.284). Catalysed by S-(hydroxymethyl)glutathione dehydrogenase / alcohol dehydrogenase: MZO21_06320, MZO21_07600.
  S-Formylglutathione <=> Formate. S-Formylglutathione + H2O <=> Formate + Glutathione (R00527, EC 3.1.2.12). Catalysed by S-formylglutathione hydrolase: fghA (MZO21_02785).
  Toluene <=> o-Cresol. Toluene + Oxygen + NADH + H+ <=> o-Cresol + NAD+ + H2O (R03560, EC 1.14.13.243). Catalysed by phenol/toluene 2-monooxygenase (NADH) P0/A0: MZO21_14060.
  o-Cresol <=> 2,3-Dihydroxytoluene. o-Cresol + Oxygen + NADH + H+ <=> 2,3-Dihydroxytoluene + NAD+ + H2O (R03608, EC 1.14.13.243). Catalysed by phenol/toluene 2-monooxygenase (NADH) P0/A0: MZO21_14060.
  D-Gluconic acid <=> 2-Keto-D-gluconic acid. D-Gluconic acid + NADP+ <=> 2-Keto-D-gluconic acid + NADPH + H+ (R01739, EC 1.1.1.215). Catalysed by glyoxylate/hydroxypyruvate/2-ketogluconate reductase: MZO21_05530.
  L-Aspartate 4-semialdehyde <=> (2S,4S)-4-Hydroxy-2,3,4,5-tetrahydrodipicolinate. L-Aspartate 4-semialdehyde + Pyruvate <=> (2S,4S)-4-Hydroxy-2,3,4,5-tetrahydrodipicolinate + H2O (R10147, EC 4.3.3.7). Catalysed by 4-hydroxy-tetrahydrodipicolinate synthase: dapA (MZO21_00345).
  L-2,4-Diaminobutanoate <=> 1,3-Diaminopropane. L-2,4-Diaminobutanoate <=> 1,3-Diaminopropane + CO2 (R07650, EC 4.1.1.86). Catalysed by L-2,4-diaminobutyrate decarboxylase: MZO21_05070.
  3-Hydroxypimeloyl-CoA <=> 3-Oxopimeloyl-CoA. 3-Hydroxypimeloyl-CoA + NAD+ <=> 3-Oxopimeloyl-CoA + NADH + H+ (R05305, EC 1.1.1.35). Catalysed by 3-hydroxyacyl-CoA dehydrogenase / enoyl-CoA hydratase / 3-hydroxybutyryl-CoA epimerase: MZO21_09865; 3-hydroxyacyl-CoA dehydrogenase / enoyl-CoA hydratase / 3-hydroxybutyryl-CoA epimerase / enoyl-CoA isomerase: fadB.
  3-Oxopimeloyl-CoA <=> Glutaryl-CoA. 3-Oxopimeloyl-CoA + CoA <=> Glutaryl-CoA + Acetyl-CoA (R05586, EC 2.3.1.16). Catalysed by acetyl-CoA acyltransferase: fadA.
  Ammonia <=> L-Glutamine. ATP + L-Glutamate + Ammonia <=> ADP + Orthophosphate + L-Glutamine (R00253, EC 6.3.1.2). Catalysed by glutamine synthetase: glnA (MZO21_08695).
  3'-Phosphoadenylyl sulfate <=> Adenylyl sulfate. 3'-Phosphoadenylyl sulfate + H2O <=> Adenylyl sulfate + Orthophosphate (R00508, EC 3.1.3.7). Catalysed by 3'(2'), 5'-bisphosphate nucleotidase: MZO21_07160.
  O-Succinyl-L-homoserine + Hydrogen sulfide <=> L-Homocysteine + Succinate (R01288, EC 2.5.1.-). Catalysed by O-succinylhomoserine sulfhydrylase: MZO21_07005.
  Thiosulfate <=> Sulfite. Thiosulfate + Cyanide ion <=> Sulfite + Thiocyanate (R01931, EC 2.8.1.1). Catalysed by thiosulfate/3-mercaptopyruvate sulfurtransferase: MZO21_00410.
  D-Glucose 1-phosphate <=> UDP-glucose. UTP + D-Glucose 1-phosphate <=> Diphosphate + UDP-glucose (R00289, EC 2.7.7.9). Catalysed by UTP--glucose-1-phosphate uridylyltransferase: galU (MZO21_12420).
  UDP-glucose <=> UDP-glucuronate. UDP-glucose + H2O + 2 NAD+ <=> UDP-glucuronate + 2 NADH + 2 H+ (R00286, EC 1.1.1.22). Catalysed by UDPglucose 6-dehydrogenase: MZO21_10295, MZO21_12415.
  O-Phospho-L-serine <=> L-Serine. O-Phospho-L-serine + H2O <=> L-Serine + Orthophosphate (R00582, EC 3.1.3.3). Catalysed by phosphoserine phosphatase: serB (MZO21_00370); phosphoserine / homoserine phosphotransferase: thrH (MZO21_03405).
  (R)-Lactate <=> Pyruvate. (R)-Lactate + NAD+ <=> Pyruvate + NADH + H+ (R00704, EC 1.1.1.28). Catalysed by D-lactate dehydrogenase (quinone): dld (MZO21_04335).
  Ethanol <=> Acetaldehyde. Ethanol + NADP+ <=> Acetaldehyde + NADPH + H+ (R00746, EC 1.1.1.2). Catalysed by alcohol dehydrogenase (NADP+): MZO21_06240.
  Ethanol <=> Acetaldehyde. Ethanol + NAD+ <=> Acetaldehyde + NADH + H+ (R00754, EC 1.1.1.1). Catalysed by alcohol dehydrogenase: MZO21_09305; S-(hydroxymethyl)glutathione dehydrogenase / alcohol dehydrogenase: MZO21_06320, MZO21_07600; alcohol dehydrogenase: MZO21_06230.
  D-Fructose 1-phosphate <=> Glycerone phosphate. D-Fructose 1-phosphate <=> Glycerone phosphate + D-Glyceraldehyde (R02568, EC 4.1.2.13). Catalysed by fructose-bisphosphate aldolase, class II: fba.
  D-Glucose 1-phosphate <=> alpha-D-Glucose 6-phosphate (R00959, EC 5.4.2.2). Catalysed by phosphomannomutase / phosphoglucomutase: MZO21_09605.
  Butanal <=> Butanoyl-CoA. Butanal + CoA + NAD+ <=> Butanoyl-CoA + NADH + H+ (R01172, EC 1.2.1.10, 1.2.1.87). Catalysed by acetaldehyde/propanal dehydrogenase: MZO21_10845.
  Pyridoxamine <=> Pyridoxal. Pyridoxamine + H2O + Oxygen <=> Pyridoxal + Ammonia + Hydrogen peroxide (R01710, EC 1.4.3.5). Catalysed by pyridoxamine 5'-phosphate oxidase: pdxH (MZO21_00670).
  Pyridoxine <=> Pyridoxal. Pyridoxine + Oxygen <=> Pyridoxal + Hydrogen peroxide (R01711, EC 1.4.3.5). Catalysed by pyridoxamine 5'-phosphate oxidase: pdxH.
  L-Homoserine <=> O-Phospho-L-homoserine. ATP + L-Homoserine <=> ADP + O-Phospho-L-homoserine (R01771, EC 2.7.1.39). Catalysed by phosphoserine / homoserine phosphotransferase: thrH; homoserine kinase type II: MZO21_00940.
  O-Phospho-L-homoserine <=> L-Threonine. O-Phospho-L-homoserine + H2O <=> L-Threonine + Orthophosphate (R01466, EC 4.2.3.1). Catalysed by threonine synthase: thrC (MZO21_11635).
  L-Homoserine <=> L-Aspartate 4-semialdehyde. L-Homoserine + NAD+ <=> L-Aspartate 4-semialdehyde + NADH + H+ (R01773, EC 1.1.1.3). Catalysed by homoserine dehydrogenase: MZO21_11630.
  L-Homoserine <=> L-Aspartate 4-semialdehyde. L-Homoserine + NADP+ <=> L-Aspartate 4-semialdehyde + NADPH + H+ (R01775, EC 1.1.1.3). Catalysed by homoserine dehydrogenase: MZO21_11630.
  L-Homoserine <=> O-Succinyl-L-homoserine. Succinyl-CoA + L-Homoserine <=> CoA + O-Succinyl-L-homoserine (R01777, EC 2.3.1.46). Catalysed by homoserine O-acetyltransferase/O-succinyltransferase: MZO21_10685.
  N-Succinyl-LL-2,6-diaminoheptanedioate <=> LL-2,6-Diaminoheptanedioate. N-Succinyl-LL-2,6-diaminoheptanedioate + H2O <=> Succinate + LL-2,6-Diaminoheptanedioate (R02734, EC 3.5.1.18). Catalysed by succinyl-diaminopimelate desuccinylase: dapE (MZO21_03705).
  LL-2,6-Diaminoheptanedioate <=> meso-2,6-Diaminoheptanedioate (R02735, EC 5.1.1.7). Catalysed by diaminopimelate epimerase: dapF (MZO21_08590).
  meso-2,6-Diaminoheptanedioate <=> L-Lysine. meso-2,6-Diaminoheptanedioate <=> L-Lysine + CO2 (R00451, EC 4.1.1.20). Catalysed by diaminopimelate decarboxylase: lysA (MZO21_08595).
  7-Methyl-3-oxo-6-octenoyl-CoA <=> 5-Methylhex-4-enoyl-CoA + Acetyl-CoA. 7-Methyl-3-oxo-6-octenoyl-CoA + CoA <=> 5-Methylhex-4-enoyl-CoA + Acetyl-CoA (R08091, EC 2.3.1.16). Catalysed by acetyl-CoA acyltransferase: fadA.
  (2E)-5-Methylhexa-2,4-dienoyl-CoA <=> 3-Hydroxy-5-methylhex-4-enoyl-CoA. (2E)-5-Methylhexa-2,4-dienoyl-CoA + H2O <=> 3-Hydroxy-5-methylhex-4-enoyl-CoA (R08093, EC 4.2.1.17). Catalysed by 3-hydroxyacyl-CoA dehydrogenase / enoyl-CoA hydratase / 3-hydroxybutyryl-CoA epimerase: MZO21_09865; 3-hydroxyacyl-CoA dehydrogenase / enoyl-CoA hydratase / 3-hydroxybutyryl-CoA epimerase / enoyl-CoA isomerase: fadB.
  3-Hydroxy-5-methylhex-4-enoyl-CoA <=> 5-Methyl-3-oxo-4-hexenoyl-CoA. 3-Hydroxy-5-methylhex-4-enoyl-CoA + NAD+ <=> 5-Methyl-3-oxo-4-hexenoyl-CoA + NADH + H+ (R08094, EC 1.1.1.35). Catalysed by 3-hydroxyacyl-CoA dehydrogenase / enoyl-CoA hydratase / 3-hydroxybutyryl-CoA epimerase: MZO21_09865; 3-hydroxyacyl-CoA dehydrogenase / enoyl-CoA hydratase / 3-hydroxybutyryl-CoA epimerase / enoyl-CoA isomerase: fadB.
  5-Methyl-3-oxo-4-hexenoyl-CoA <=> 3-Methylcrotonyl-CoA. 5-Methyl-3-oxo-4-hexenoyl-CoA + CoA <=> 3-Methylcrotonyl-CoA + Acetyl-CoA (R08095, EC 2.3.1.16). Catalysed by acetyl-CoA acyltransferase: fadA.
  2-Aminoethylphosphonate <=> Phosphonoacetaldehyde. 2-Aminoethylphosphonate + Pyruvate <=> Phosphonoacetaldehyde + L-Alanine (R04152, EC 2.6.1.37). Catalysed by 2-aminoethylphosphonate-pyruvate transaminase: phnW (MZO21_07680).
  O-Phospho-L-serine <=> 3-Phosphonooxypyruvate. O-Phospho-L-serine + 2-Oxoglutarate <=> 3-Phosphonooxypyruvate + L-Glutamate (R04173, EC 2.6.1.52). Catalysed by phosphoserine aminotransferase: serC (MZO21_08515).
  2,3,4,5-Tetrahydrodipicolinate <=> (2S,4S)-4-Hydroxy-2,3,4,5-tetrahydrodipicolinate. 2,3,4,5-Tetrahydrodipicolinate + NAD+ + H2O <=> (2S,4S)-4-Hydroxy-2,3,4,5-tetrahydrodipicolinate + NADH + H+ (R04198, EC 1.17.1.8). Catalysed by 4-hydroxy-tetrahydrodipicolinate reductase: dapB (MZO21_12485).
  2,3,4,5-Tetrahydrodipicolinate <=> (2S,4S)-4-Hydroxy-2,3,4,5-tetrahydrodipicolinate. 2,3,4,5-Tetrahydrodipicolinate + NADP+ + H2O <=> (2S,4S)-4-Hydroxy-2,3,4,5-tetrahydrodipicolinate + NADPH + H+ (R04199, EC 1.17.1.8). Catalysed by 4-hydroxy-tetrahydrodipicolinate reductase: dapB.
  2,3,4,5-Tetrahydrodipicolinate <=> N-Succinyl-2-L-amino-6-oxoheptanedioate. Succinyl-CoA + 2,3,4,5-Tetrahydrodipicolinate + H2O <=> CoA + N-Succinyl-2-L-amino-6-oxoheptanedioate (R04365, EC 2.3.1.117). Catalysed by 2,3,4,5-tetrahydropyridine-2,6-dicarboxylate N-succinyltransferase: dapD (MZO21_08265).
  N-Succinyl-LL-2,6-diaminoheptanedioate <=> N-Succinyl-2-L-amino-6-oxoheptanedioate. N-Succinyl-LL-2,6-diaminoheptanedioate + 2-Oxoglutarate <=> N-Succinyl-2-L-amino-6-oxoheptanedioate + L-Glutamate (R04475, EC 2.6.1.17). Catalysed by acetylornithine/N-succinyldiaminopimelate aminotransferase: MZO21_05190; N-succinyldiaminopimelate aminotransferase: dapC (MZO21_07780).
  Chloroacetic acid <=> Glycolate. Chloroacetic acid + H2O <=> Glycolate + Hydrochloric acid (R05287, EC 3.8.1.2). Catalysed by 2-haloacid dehalogenase: MZO21_13450.
  trans-3-Chloro-2-propene-1-ol <=> trans-3-Chloroallyl aldehyde. trans-3-Chloro-2-propene-1-ol + NAD+ <=> trans-3-Chloroallyl aldehyde + NADH + H+ (R05233, EC 1.1.1.1). Catalysed by alcohol dehydrogenase: MZO21_09305; S-(hydroxymethyl)glutathione dehydrogenase / alcohol dehydrogenase: MZO21_06320, MZO21_07600; alcohol dehydrogenase: MZO21_06230.
  cis-3-Chloro-2-propene-1-ol <=> cis-3-Chloroallyl aldehyde. cis-3-Chloro-2-propene-1-ol + NAD+ <=> cis-3-Chloroallyl aldehyde + NADH + H+ (R05234, EC 1.1.1.1). Catalysed by alcohol dehydrogenase: MZO21_09305; S-(hydroxymethyl)glutathione dehydrogenase / alcohol dehydrogenase: MZO21_06320, MZO21_07600; alcohol dehydrogenase: MZO21_06230.
  2,4-Dichlorophenol <=> 3,5-Dichlorocatechol. 2,4-Dichlorophenol + Oxygen + NADPH + H+ <=> 3,5-Dichlorocatechol + NADP+ + H2O (R03997, EC 1.14.13.20). Catalysed by 2,4-dichlorophenol 6-monooxygenase: MZO21_08345.
  2-Hydroxy-6-oxoocta-2,4,7-trienoate <=> 2-Hydroxy-2,4-pentadienoate + Acrylic acid. 2-Hydroxy-6-oxoocta-2,4,7-trienoate + H2O <=> 2-Hydroxy-2,4-pentadienoate + Acrylic acid (R05362, EC 3.7.1.9). Catalysed by 2-hydroxymuconate-semialdehyde hydrolase: MZO21_10830.
  Benzoylacetyl-CoA <=> Benzoyl-CoA. Benzoylacetyl-CoA + CoA <=> Benzoyl-CoA + Acetyl-CoA (R05506, EC 2.3.1.16). Catalysed by acetyl-CoA acyltransferase: fadA.
  3-(2,3-Dihydroxyphenyl)propanoate <=> 2-Hydroxy-6-oxonona-2,4-diene-1,9-dioate. 3-(2,3-Dihydroxyphenyl)propanoate + Oxygen <=> 2-Hydroxy-6-oxonona-2,4-diene-1,9-dioate (R04376, EC 1.13.11.16). Catalysed by 2,3-dihydroxyphenylpropionate 1,2-dioxygenase: MZO21_10800.
  3-(3-Hydroxyphenyl)propanoic acid <=> 3-(2,3-Dihydroxyphenyl)propanoate. 3-(3-Hydroxyphenyl)propanoic acid + Oxygen + NADH + H+ <=> 3-(2,3-Dihydroxyphenyl)propanoate + H2O + NAD+ (R06786, EC 1.14.13.127). Catalysed by 3-(3-hydroxy-phenyl)propionate hydroxylase: MZO21_03830.
  Phenylpropanoate <=> cis-3-(Carboxy-ethyl)-3,5-cyclo-hexadiene-1,2-diol. Phenylpropanoate + Oxygen + NADH + H+ <=> cis-3-(Carboxy-ethyl)-3,5-cyclo-hexadiene-1,2-diol + NAD+ (R06782, EC 1.14.12.19). Catalysed by 3-phenylpropionate/trans-cinnamate dioxygenase ferredoxin reductase component: MZO21_10795; 3-phenylpropionate/trans-cinnamate dioxygenase subunit alpha: MZO21_10820; 3-phenylpropionate/trans-cinnamate dioxygenase subunit beta: MZO21_10815; 3-phenylpropionate/trans-cinnamate dioxygenase ferredoxin component: MZO21_10810.
  cis-3-(Carboxy-ethyl)-3,5-cyclo-hexadiene-1,2-diol <=> 3-(2,3-Dihydroxyphenyl)propanoate. cis-3-(Carboxy-ethyl)-3,5-cyclo-hexadiene-1,2-diol + NAD+ <=> 3-(2,3-Dihydroxyphenyl)propanoate + NADH + H+ (R06784, EC 1.3.1.87). Catalysed by 2,3-dihydroxy-2,3-dihydrophenylpropionate dehydrogenase: hcaB.
  4-Chlorophenol <=> 4-Chlorocatechol. 4-Chlorophenol + Oxygen + NADPH + H+ <=> 4-Chlorocatechol + NADP+ + H2O (R05441, EC 1.14.13.20). Catalysed by 2,4-dichlorophenol 6-monooxygenase: MZO21_08345.
  Trimethylamine N-oxide <=> Trimethylamine. Trimethylamine + NADPH + H+ + Oxygen <=> Trimethylamine N-oxide + NADP+ + H2O (R05623, EC 1.14.13.148). Catalysed by trimethylamine monooxygenase: MZO21_12250.
  Limonene-1,2-epoxide <=> Limonene-1,2-diol. Limonene-1,2-epoxide + H2O <=> Limonene-1,2-diol (R05784, EC 3.3.2.8). Catalysed by limonene-1,2-epoxide hydrolase: MZO21_00495.
  1-Hydroxymethylnaphthalene <=> 1-Naphthaldehyde. 1-Hydroxymethylnaphthalene + NAD+ <=> 1-Naphthaldehyde + NADH + H+ (R06917, EC 1.1.1.1). Catalysed by alcohol dehydrogenase: MZO21_09305; S-(hydroxymethyl)glutathione dehydrogenase / alcohol dehydrogenase: MZO21_06320, MZO21_07600; alcohol dehydrogenase: MZO21_06230.
  (2-Naphthyl)methanol <=> 2-Naphthaldehyde. (2-Naphthyl)methanol + NAD+ <=> 2-Naphthaldehyde + NADH + H+ (R06927, EC 1.1.1.1). Catalysed by alcohol dehydrogenase: MZO21_09305; S-(hydroxymethyl)glutathione dehydrogenase / alcohol dehydrogenase: MZO21_06320, MZO21_07600; alcohol dehydrogenase: MZO21_06230.
  Trinitrotoluene <=> 4-Hydroxylamino-2,6-dinitrotoluene. Trinitrotoluene + 2 NADPH + 2 H+ <=> 4-Hydroxylamino-2,6-dinitrotoluene + 2 NADP+ + H2O (R08014, EC 1.-.-.-). Catalysed by nitroreductase / dihydropteridine reductase: nfsB (MZO21_06045).
  Trinitrotoluene <=> 4-Hydroxylamino-2,6-dinitrotoluene. Trinitrotoluene + 2 NADH + 2 H+ <=> 4-Hydroxylamino-2,6-dinitrotoluene + 2 NAD+ + H2O (R08017, EC 1.-.-.-). Catalysed by nitroreductase / dihydropteridine reductase: nfsB.
  Trinitrotoluene <=> 2-Hydroxylamino-4,6-dinitrotoluene. Trinitrotoluene + 2 NADH + 2 H+ <=> 2-Hydroxylamino-4,6-dinitrotoluene + 2 NAD+ + H2O (R08042, EC 1.-.-.-). Catalysed by nitroreductase / dihydropteridine reductase: nfsB.
  Citronellate <=> Citronellyl-CoA. Citronellate + CoA + ATP <=> Citronellyl-CoA + AMP + Diphosphate (R08088, EC 6.2.1.-). Catalysed by citronellyl-CoA synthetase: MZO21_10870.
  (4S)-Limonene-1,2-epoxide <=> (1R,2R,4S)-Limonene-1,2-diol. (4S)-Limonene-1,2-epoxide + H2O <=> (1R,2R,4S)-Limonene-1,2-diol (R09387, EC 3.3.2.8). Catalysed by limonene-1,2-epoxide hydrolase: MZO21_00495.
  Methanesulfonic acid <=> Sulfite. Methanesulfonic acid + Reduced FMN + Oxygen <=> FMN + Sulfite + H2O + Formaldehyde (R10206, EC 1.14.14.34, 1.14.14.5). Catalysed by FMN reductase: msuE (MZO21_00740); alkanesulfonate monooxygenase: ssuD (MZO21_00155).
  2-Aminoethylphosphonate <=> Phosphonoacetaldehyde. 2-Aminoethylphosphonate + Oxygen + H2O <=> Phosphonoacetaldehyde + Ammonia + Hydrogen peroxide (R13389, EC 1.5.3.27). Catalysed by 2-(methylaminoethyl)phosphonate oxidase: MZO21_07685.
  3,24-Dioxocholest-4-en-26-oyl-CoA <=> 3-Oxochol-4-en-24-oyl-CoA. 3,24-Dioxocholest-4-en-26-oyl-CoA + CoA <=> 3-Oxochol-4-en-24-oyl-CoA + Propanoyl-CoA (R13467, EC 2.3.1.16). Catalysed by acetyl-CoA acyltransferase: fadA.
  3,22-Dioxochol-4-en-24-oyl-CoA <=> 3-Oxopregnene-20-carboxyl-CoA. 3,22-Dioxochol-4-en-24-oyl-CoA + CoA <=> 3-Oxopregnene-20-carboxyl-CoA + Acetyl-CoA (R13471, EC 2.3.1.16). Catalysed by acetyl-CoA acyltransferase: fadA.
  3-[(3aS,4S,5R,7aS)-5-Hydroxy-7a-methyl-1-oxooctahydro-1H-inden-4-yl]-3-oxopropanoyl-CoA <=> (3aS,4S,5R,7aS)-5-Hydroxy-7a-methyl-1-oxooctahydro-1H-indene-4-carboxyl-CoA + Acetyl-CoA. 3-[(3aS,4S,5R,7aS)-5-Hydroxy-7a-methyl-1-oxooctahydro-1H-inden-4-yl]-3-oxopropanoyl-CoA + CoA <=> (3aS,4S,5R,7aS)-5-Hydroxy-7a-methyl-1-oxooctahydro-1H-indene-4-carboxyl-CoA + Acetyl-CoA (R13479, EC 2.3.1.16). Catalysed by acetyl-CoA acyltransferase: fadA.
  9-Carboxy-6-methyl-3,7-dioxononanoyl-CoA <=> 7-Carboxy-4-methyl-5-oxoheptanoyl-CoA. 9-Carboxy-6-methyl-3,7-dioxononanoyl-CoA + CoA <=> 7-Carboxy-4-methyl-5-oxoheptanoyl-CoA + Acetyl-CoA (R13483, EC 2.3.1.16). Catalysed by acetyl-CoA acyltransferase: fadA.

## Other genes on the map
  fdx (MZO21_07110): ISC system 2Fe-2S type ferredoxin [K04755]
  sfnG (MZO21_00735): dimethyl sulfone monooxygenase SfnG [K17228; EC 1.14.14.35]

## Modules complete in this genome
  Pentose phosphate pathway, non-oxidative phase, fructose-6P => ribose-5P (M00007)
  Phosphate acetyltransferase-acetate kinase pathway, acetyl-CoA => acetate (M00579)
  CAM (Crassulacean acid metabolism), dark (M00168)
  Methylcitrate cycle (M00982)

## Related pathways
  Glycolysis / Gluconeogenesis; Citrate cycle (TCA cycle); Pentose phosphate pathway; Fructose and mannose metabolism; Ascorbate and aldarate metabolism; Purine metabolism; Glycine, serine and threonine metabolism; Lysine biosynthesis; Lysine degradation; Tyrosine metabolism; Phenylalanine metabolism; Chlorocyclohexane and chlorobenzene degradation; Benzoate degradation; Phosphonate and phosphinate metabolism; Inositol phosphate metabolism; Pyruvate metabolism; Dioxin degradation; Xylene degradation; Toluene degradation; Chloroalkane and chloroalkene degradation; Naphthalene degradation; Glyoxylate and dicarboxylate metabolism; Nitrotoluene degradation; Methane metabolism; Carbon fixation by Calvin cycle; Other carbon fixation pathways; Vitamin B6 metabolism; Nicotinate and nicotinamide metabolism; Limonene degradation; Pinene, camphor and geraniol degradation; Nitrogen metabolism; Sulfur metabolism; Caprolactam degradation
